One subsystem of 322159.8.PATRIC.KEGGprot.bhi (csbl/cdifficile_diet_interactions), a genome-scale metabolic model of an organism or community that the file does not name: 19 reactions and 29 genes.
The model file names no subsystems; reactions are grouped by the subsystem or pathway that their identifiers have in BiGG, VMH, KEGG or MetaCyc, so a group may be only a fragment of its pathway.
The model names genes by KEGG entries, such as ste:STER_0696. These are probably homologs, not this organism's own genes.

reaction | equation | compartment | EC | gene rule | PMID
ATP:shikimate 3-phosphotransferase | Shikimate + ATP <-> 3-phosphoshikimate + ADP + H+ | cytosol | 2.7.1.71 | ste:STER_0696 | -
3-Phosphoshikimate 1-Carboxyvinyltransferase | Phosphoenolpyruvate + 3-phosphoshikimate -> Phosphate + 5-O--1-Carboxyvinyl-3-phosphoshikimate | cytosol | 2.5.1.19 | ste:STER_0695 | -
Chorismate Synthase | 5-O--1-Carboxyvinyl-3-phosphoshikimate -> Phosphate + Chorismate | cytosol | 4.2.3.5 | stc:str0641 | -
ANS | L-Glutamine + Chorismate -> Pyruvate + L-Glutamate + H+ + Anthranilate | cytosol | 4.1.3.27 | sen:SACE_5354 or ste:STER_1554 or ste:STER_1553 | -
ANPRT | Anthranilate + PRPP -> N-5-phosphoribosyl-anthranilate + PPi + H+ | cytosol | 2.4.2.18 | ste:STER_1552 or daa:AKL17_1428 | -
Pra Isomerase | N-5-phosphoribosyl-anthranilate <-> 1-(2-carboxyphenylamino)-1-deoxyribulose 5-phosphate | cytosol | 5.3.1.24 | ste:STER_1550 | -
1-(2-Carboxyphenylamino)-1-deoxy-D-ribulose-5-phosphate | 1-(2-carboxyphenylamino)-1-deoxyribulose 5-phosphate + H+ -> Indoleglycerol phosphate + H2O + CO2 | cytosol | 4.1.1.48 | ste:STER_1551 | -
(1S,2R)-1-C-(Indol-3-Yl)Glycerol 3-Phosphate D-Glyceraldehyde-3-Phosphate-Lyase | Indoleglycerol phosphate <-> indol + Glyceraldehyde3-phosphate | cytosol | 4.1.2.8, 4.2.1.20 | ste:STER_1548 or ste:STER_1549 | -
L-Serine hydro-lyase (adding indoleglycerol-phosphate) | L-Serine + indol -> L-Tryptophan + H2O | cytosol | 4.2.1.122, 4.2.1.20 | ste:STER_1548 or ste:STER_1549 | -
Chorismate Pyruvate-Lyase (Amino-Accepting; Anthranilate-Forming) | NH3 + Chorismate -> H2O + Pyruvate + H+ + Anthranilate | cytosol | 4.1.3.27 | sen:SACE_5354 or ste:STER_1554 or ste:STER_1553 | -
Chorismate Mutase | Chorismate -> Prephenate | cytosol | 5.4.99.5 | ste:STER_1146 | -
Prephenate Dehydratase | Prephenate + H+ -> Phenylpyruvate + H2O + CO2 | cytosol | 4.2.1.51, 4.2.1.91 | paed:G5B38_01345 or yre:HEC60_22485 or mhad:B586_04145 or ful:C4N20_13790 or bbay:A4V04_08065 or stc:str0647 or pae:PA3475 or ipo:Ilyop_1568 or dho:Dia5BBH33_14200 | -
L-arogenate:2-oxoglutarate aminotransferase | Oxaloacetate + Pretyrosine <-> L-Aspartate + Prephenate | cytosol | 2.6.1.57, 2.6.1.78 | mdv:C5Q96_00430 | -
Prephenate Dehydrogenase | NAD + Prephenate -> NADH + CO2 + p-hydroxyphenylpyruvate | cytosol | 1.3.1.12 | ste:STER_0692 | -
L-Arogenate hydro-lyase (decarboxylating) | Pretyrosine + H+ -> L-Phenylalanine + H2O + CO2 | cytosol | 4.2.1.51, 4.2.1.91 | paed:G5B38_01345 or yre:HEC60_22485 or mhad:B586_04145 or ful:C4N20_13790 or bbay:A4V04_08065 or stc:str0647 or pae:PA3475 or ipo:Ilyop_1568 or dho:Dia5BBH33_14200 | -
Shikimate 5-Dehydrogenase | NADP + Shikimate <-> NADPH + H+ + 3-Dehydroshikimate | cytosol | 1.1.1.25, 1.1.1.282 | ste:STER_0689 | -
3-DEHYDROQUINATE-DEHYDRATASE-RXN | 5-Dehydroquinate <-> 3-Dehydroshikimate + H2O | cytosol | 4.2.1.10 | ste:STER_0688 | -
Dahpsyn-Rxn.N | H2O + Phosphoenolpyruvate + D-Erythrose4-phosphate -> Phosphate + DAHP | cytosol | 2.5.1.54, 4.1.2.15 | ste:STER_1703 or ste:STER_1704 | -
3-Dehydroquinate-Synthase-Rxn.D | DAHP -> Phosphate + 5-Dehydroquinate | cytosol | 4.2.3.4 | ste:STER_0690 | -

Genes: ste:STER_0688, ste:STER_0696, paed:G5B38_01345, yre:HEC60_22485, mhad:B586_04145, ful:C4N20_13790, bbay:A4V04_08065, stc:str0647, pae:PA3475, ipo:Ilyop_1568, dho:Dia5BBH33_14200, mdv:C5Q96_00430, ste:STER_1552, daa:AKL17_1428, sen:SACE_5354, ste:STER_1554, ste:STER_1553, ste:STER_1146, ste:STER_1551, ste:STER_1548, ste:STER_1549, stc:str0641, ste:STER_1550, ste:STER_0689, ste:STER_0692, ste:STER_0690, ste:STER_0695, ste:STER_1703, ste:STER_1704

Subsystem: Phenylalanine, tyrosine and tryptophan biosynthesis